Glycolysis/gluconeogenesis in Bacteroides caccae ATCC 43185
Subsystem of AGORA2 Bacteroides caccae ATCC 43185, a genome-scale metabolic model of Bacteroides caccae ATCC 43185, version 2.01. It holds 24 reactions and 28 genes.

1. 6-phospho-beta-glucosidase (6PHBG), EC 3.2.1.86
   H2O + Salicin 6-phosphate -> 2-(Hydroxymethyl)phenol + D-Glucose 6-phosphate  (cytosol)

2. alpha-D-Glucose 6-phosphate ketol-isomerase (G6PI), EC 5.3.1.9
   D-Glucose 6-phosphate <-> beta-D-glucose 6-phosphate  (cytosol)
   Genes: 411901.7.peg.2918

3. beta-D-Glucose 6-phosphate ketol-isomerase (G6PI3), EC 5.3.1.9
   beta-D-glucose 6-phosphate <-> D-Fructose 6-phosphate  (cytosol)
   Genes: 411901.7.peg.2918

4. Phosphofructokinase (PFK), EC 2.7.1.11
   ATP + D-Fructose 6-phosphate -> ADP + D-Fructose 1,6-bisphosphate + H+  (cytosol)
   Genes: 411901.7.2970_22.peg

5. Fructose-Bisphosphate Aldolase (FBA), EC 4.1.2.13
   D-Fructose 1,6-bisphosphate <-> Dihydroxyacetone phosphate + Glyceraldehyde 3-phosphate  (cytosol)
   Genes: 411901.7.2599_5.peg or 411901.7.2659_4.peg

6. Triose-Phosphate Isomerase (TPI), EC 5.3.1.1
   Dihydroxyacetone phosphate <-> Glyceraldehyde 3-phosphate  (cytosol)
   Genes: 411901.7.1494_45.peg

7. Glyceraldehyde-3-Phosphate Dehydrogenase (GAPD), EC 1.2.1.12, 1.2.1.59
   Glyceraldehyde 3-phosphate + NAD+ + phosphate <-> 3-Phospho-D-glyceroyl phosphate + H+ + NADH  (cytosol)

8. Phosphoglycerate Kinase (PGK), EC 2.7.2.3
   3-Phospho-D-glycerate + ATP <-> 3-Phospho-D-glyceroyl phosphate + ADP  (cytosol)
   Genes: 411901.7.2618_30.peg

9. Fructose-Bisphosphatase (FBP), EC 3.1.3.11
   D-Fructose 1,6-bisphosphate + H2O -> D-Fructose 6-phosphate + phosphate  (cytosol)
   Genes: 411901.7.999_9.peg

10. Pyrophosphate--fructose 6-phosphate 1-phosphotransferase, beta subunit (EC 2.7.1.90) (PFK(ppi))
   D-Fructose 6-phosphate + Diphosphate -> D-Fructose 1,6-bisphosphate + H+ + phosphate  (cytosol)
   Genes: 411901.7.2141_26.peg

11. Glucose-6-Phosphate Isomerase (PGI), EC 5.3.1.9
   D-Glucose 6-phosphate <-> D-Fructose 6-phosphate  (cytosol)
   Genes: 411901.7.2918_27.peg

12. phosphoglucomutase (PGMT2), EC 5.4.2.2
   beta D-Glucose 1-phosphate <-> beta-D-glucose 6-phosphate  (cytosol)
   Genes: 411901.7.peg.2916

13. Phosphoglucomutase (PGMT), EC 5.4.2.2, 5.4.2.5, 5.4.2.8
   D-Glucose 1-phosphate <-> D-Glucose 6-phosphate  (cytosol)
   Genes: 411901.7.peg.2737

14. Acetyl Coenzyme A Synthetase (ACS), EC 6.2.1.1
   Acetate + ATP + CoA -> Acetyl-CoA + AMP + Diphosphate  (cytosol)
   Genes: 411901.7.peg.2275

15. pyruvate dehydrogenase (dihydrolipoamide) reversible (PDHbr), EC 2.3.1.12
   S-Acetyldihydrolipoamide + CoA <-> Acetyl-CoA + dihydrolipoamide  (cytosol)
   Genes: 411901.7.peg.2145

16. pyruvate dehydrogenase (dihydrolipoamide dehydrogenase) (PDHc), EC 1.8.1.4
   dihydrolipoamide + NAD+ -> H+ + lipoamide + NADH  (cytosol)
   Genes: 411901.7.peg.1295 or 411901.7.peg.162 or 411901.7.peg.2143 or 411901.7.peg.2743

17. Enolase (ENO), EC 4.2.1.11
   D-Glycerate 2-phosphate <-> H2O + Phosphoenolpyruvate  (cytosol)
   Genes: 411901.7.1904_3.peg

18. Pyruvate Kinase (PYK), EC 2.7.1.40
   ADP + H+ + Phosphoenolpyruvate -> ATP + Pyruvate  (cytosol)
   Genes: 411901.7.28_36.peg

19. Pyruvate,phosphate dikinase. (PPDK), EC 2.7.9.1
   ATP + phosphate + Pyruvate -> AMP + H+ + Phosphoenolpyruvate + Diphosphate  (cytosol)
   Genes: 411901.7.peg.806

20. aldose 1-epimerase (glucose), reversible (GALM1r), EC 5.1.3.3
   beta D-glucose <-> D-glucose  (cytosol)
   Genes: 411901.7.peg.2170 or 411901.7.peg.2174 or 411901.7.peg.3292

21. Hexokinase (D-Glucose:ATP) (HEX1), EC 2.7.1.1, 2.7.1.2
   ATP + D-glucose -> ADP + D-Glucose 6-phosphate + H+  (cytosol)
   Genes: 411901.7.peg.3533

22. ATPD-glucose 6-phosphotransferase (HEXb), EC 2.7.1.1
   ATP + beta D-glucose -> ADP + beta-D-glucose 6-phosphate + H+  (cytosol)
   Genes: 411901.7.peg.321 or 411901.7.peg.3533

23. Phosphofructokinase (PFK_2), EC 2.7.1.11
   ATP + D-Tagatose 6-phosphate -> ADP + H+ + D-Tagatose 1,6-biphosphate  (cytosol)
   Genes: 411901.7.peg.2970

24. Phosphoglycerate Mutase (PGM), EC 5.4.2.1, 5.4.2.11, 5.4.2.12
   D-Glycerate 2-phosphate <-> 3-Phospho-D-glycerate  (cytosol)
   Genes: 411901.7.2658_33.peg or 411901.7.3250_34.peg